Onion yellows phytoplasma OY-M SEED model (ModelSEED/ProjectNotebooks), a genome-scale metabolic model of Onion yellows phytoplasma: subsystems with one or two reactions

Fermentations: Mixed acid
1. ATP:acetate phosphotransferase (rxn00225), EC 2.7.2.1
   ATP + Acetate + H+ <-> ADP + Acetylphosphate  (cytosol)
   Genes: peg.159

TCA Cycle
1. Dihydrolipoamide:NAD+ oxidoreductase (rxn01241), EC 1.8.1.4
   NAD + Dihydrolipoamide <-> NADH + H+ + Lipoamide  (cytosol)
   Genes: peg.603

Glycerol and Glycerol-3-phosphate Uptake and Utilization
1. sn-Glycerol-3-phosphate:NAD+ 2-oxidoreductase (rxn00611), EC 1.1.1.8
   NAD + Glycerol-3-phosphate <-> NADH + H+ + Glycerone-phosphate  (cytosol)
   Genes: peg.241
2. sn-Glycerol-3-phosphate:NADP+ 2-oxidoreductase (rxn00612), EC 1.1.1.94
   NADP + Glycerol-3-phosphate <-> NADPH + H+ + Glycerone-phosphate  (cytosol)
   Genes: peg.241

tRNA processing
1. Uracil hydro-lyase (adding D-ribose 5-phosphate) (rxn00776), EC 4.2.1.70
   Uracil + ribose-5-phosphate <-> H2O + Pseudouridine 5'-phosphate  (cytosol)
   Genes: (peg.131 and peg.237 and peg.238) or (peg.229 and peg.237 and peg.238)

Glutamine, Glutamate, Aspartate and Asparagine Biosynthesis
1. L-aspartate:L-glutamine amido-ligase (AMP-forming) (rxn00416), EC 6.3.5.4
   H2O + ATP + L-Aspartate + L-Glutamine -> PPi + AMP + L-Glutamate + L-Asparagine  (cytosol)
   Genes: peg.594

Threonine anaerobic catabolism gene cluster
1. ATP:acetate phosphotransferase (rxn00985), EC 2.7.2.1
   ATP + H+ + Propionate <-> ADP + Propionyl phosphate  (cytosol)
   Genes: peg.159

Pyruvate metabolism I: anaplerotic reactions, PEP
1. (S)-Malate:NADP+ oxidoreductase(oxaloacetate-decarboxylating) (rxn00159), EC 1.1.1.38
   NAD + L-Malate -> NADH + CO2 + Pyruvate  (cytosol)
   Genes: peg.721
2. ATP:pyruvate O2-phosphotransferase (rxn00148), EC 2.7.1.40
   ATP + Pyruvate <-> ADP + Phosphoenolpyruvate  (cytosol)
   Genes: peg.287

Glu-tRNA(Gln) transamidation
1. L-Glutamate:tRNA(Glu) ligase (AMP-forming) (rxn06937), EC 6.1.1.17
   ATP + L-Glutamate + H+ + tRNA-Glu -> PPi + AMP + L-Glutamyl-tRNA-Glu  (cytosol)
   Genes: peg.140

Pterin biosynthesis
1. NADPH:6,7-dihydropteridine oxidoreductase (rxn01314), EC 1.5.1.34
   NADPH + H+ + Dihydrobiopterin <-> NADP + Tetrahydrobiopterin  (cytosol)
   Genes: peg.435
2. NADH:6,7-dihydropteridine oxidoreductase (rxn01313), EC 1.5.1.34
   NADH + H+ + Dihydrobiopterin <-> NAD + Tetrahydrobiopterin  (cytosol)
   Genes: peg.435

Fatty Acid Biosynthesis FASII
1. CoA:apo-[acyl-carrier-protein] pantetheinephosphotransferase (rxn06023), EC 2.7.8.7
   CoA + apo-ACP <-> Adenosine 3-5-bisphosphate + ACP  (cytosol)
   Genes: peg.440

Sucrose utilization
1. Sucrose:orthophosphate alpha-D-glucosyltransferase (rxn00577), EC 2.4.1.7
   Phosphate + H+ + Sucrose <-> D-Fructose + Glucose-1-phosphate  (cytosol)
   Genes: peg.723 and peg.724

NAD and NADP cofactor biosynthesis global
1. Deamino-NAD+:ammonia ligase (AMP-forming) (rxn00138), EC 6.3.1.5
   ATP + NH3 + Deamido-NAD -> NAD + PPi + AMP  (cytosol)
   Genes: peg.124
2. Deamido-NAD+:L-glutamine amido-ligase (AMP-forming) (rxn00190), EC 6.3.5.1
   H2O + ATP + L-Glutamine + Deamido-NAD -> NAD + PPi + AMP + L-Glutamate  (cytosol)
   Genes: peg.123

D-Tagatose and Galactitol Utilization
1. ATP:D-tagatose-6-phosphate 1-phosphotransferase (rxn02314), EC 2.7.1.11
   ATP + D-Tagatose 6-phosphate <-> ADP + D-Tagatose 1,6-biphosphate  (cytosol)
   Genes: peg.281

Nudix proteins (nucleoside triphosphate hydrolases)
1. dUTP nucleotidohydrolase (rxn01519), EC 3.6.1.19
   H2O + dUTP -> PPi + dUMP  (cytosol)
   Genes: peg.164

Hexitol degradation
1. ATP:D-fructose-6-phosphate 1-phosphotransferase (rxn00545), EC 2.7.1.11
   ATP + D-fructose-6-phosphate <-> ADP + D-fructose-1,6-bisphosphate  (cytosol)
   Genes: peg.281

Calvin-Benson cycle
1. Sedoheptulose 1,7-bisphosphate D-glyceraldehyde-3-phosphate-lyase (rxn01334), EC 4.1.2.13
   Sedoheptulose 1,7-bisphosphate <-> Glycerone-phosphate + D-Erythrose4-phosphate  (cytosol)
   Genes: peg.172